Escherichia coli str. K-12 substr. MG1655 (brsynth/rpExtractSink): metacyc:thiamine salvage II
Organism: Escherichia coli K-12
3 reactions and 3 genes.
The model file names no subsystems; reactions are grouped by the subsystem or pathway that their identifiers have in BiGG, VMH, KEGG or MetaCyc, so a group may be only a fragment of its pathway.

1. R973E9D4F, EC 2.7.1.50
   ATP + 5-(2-hydroxyethyl)-4-methylthiazole -> H(+) + ADP + 4-methyl-5-(2-phosphonooxyethyl)-thiazole  (cytoplasm)
   Genes: THIM_ECOLI

2. R13F29A9B, EC 2.5.1.3
   H(+) + 4-amino-2-methyl-5-(diphosphonooxymethyl)pyrimidine + 4-methyl-5-(2-phosphonooxyethyl)-thiazole -> diphosphate + thiamine phosphate  (cytoplasm)
   Genes: THIE_ECOLI

3. R5660F446, EC 2.7.4.16
   ATP + thiamine phosphate -> thiamine diphosphate + ADP  (cytoplasm)
   Genes: THIL_ECOLI